One subsystem of KBase model GCF_000015125.1, a genome-scale metabolic model of Chlorobium phaeobacteroides DSM 266: 15 reactions and 16 genes.
The model file names no subsystems; reactions are grouped by the subsystem or pathway that their identifiers have in BiGG, VMH, KEGG or MetaCyc, so a group may be only a fragment of its pathway.

- ATP + L-Aspartate ⇌ ADP + 4-Phospho-L-aspartate in the cytosol. ATP:L-aspartate 4-phosphotransferase (EC 2.7.2.4), encoded by CPHA266_RS13180 and CPHA266_RS13380.
- NADPH + H+ + 4-Phospho-L-aspartate → NADP + Phosphate + L-Aspartate4-semialdehyde in the cytosol. L-Aspartate-4-semialdehyde:NADP+ oxidoreductase (phosphorylating) (EC 1.2.1.11), encoded by CPHA266_RS11840.
- NAD + L-Homoserine ⇌ NADH + H+ + L-Aspartate4-semialdehyde in the cytosol. L-Homoserine:NAD+ oxidoreductase (EC 1.1.1.3), encoded by CPHA266_RS13180.
- NADP + L-Homoserine ⇌ NADPH + H+ + L-Aspartate4-semialdehyde in the cytosol. L-Homoserine:NADP+ oxidoreductase (EC 1.1.1.3), encoded by CPHA266_RS13180.
- ATP + L-Homoserine ⇌ ADP + H+ + O-Phospho-L-homoserine in the cytosol. ATP:L-homoserine O-phosphotransferase (EC 2.7.1.39), encoded by CPHA266_RS13195.
- H2O + O-Phospho-L-homoserine → Phosphate + L-Threonine in the cytosol. O-phospho-L-homoserine phosphate-lyase (adding water;L-threonine-forming) (EC 4.2.3.1, 4.2.99.2), encoded by CPHA266_RS13200.
- NAD + 3-Phosphoglycerate ⇌ NADH + H+ + 3-Phosphonooxypyruvate in the cytosol. 3-Phospho-D-glycerate:NAD+ 2-oxidoreductase (EC 1.1.1.95), encoded by CPHA266_RS05630.
- L-Glutamate + 3-Phosphonooxypyruvate → 2-Oxoglutarate + phosphoserine in the cytosol. 3-Phosphoserine:2-oxoglutarate aminotransferase (EC 2.6.1.52), no gene assigned.
- H2O + phosphoserine → Phosphate + L-Serine in the cytosol. O-phospho-L-serine phosphohydrolase (EC 3.1.3.3), encoded by CPHA266_RS01300.
- H2O + Glycine + 5-10-Methylenetetrahydrofolate ⇌ L-Serine + Tetrahydrofolate in the cytosol. 5,10-Methylenetetrahydrofolate:glycine hydroxymethyltransferase (EC 2.1.2.1), encoded by CPHA266_RS03130.
- L-Serine + Indoleglycerol phosphate → H2O + L-Tryptophan + Glyceraldehyde3-phosphate in the cytosol. L-serine hydro-lyase [adding 1-C-(indol-3-yl)glycerol 3-phosphate; L-tryptophan and glyceraldehyde-3-phosphate-forming] (EC 4.2.1.20), encoded by CPHA266_RS10030 and CPHA266_RS10080.
- Tetrahydrofolate + S-Aminomethyldihydrolipoylprotein → NH3 + 5-10-Methylenetetrahydrofolate + Dihydrolipolprotein in the cytosol. S-aminomethyldihydrolipoylprotein:(6S)-tetrahydrofolate aminomethyltransferase (ammonia-forming) (EC 2.1.2.10), encoded by CPHA266_RS10475 and CPHA266_RS02980.
- NAD + Dihydrolipolprotein ⇌ NADH + H+ + Lipoylprotein in the cytosol. dihydrolipoylprotein:NAD+ oxidoreductase (EC 1.8.1.4), encoded by CPHA266_RS08455 or CPHA266_RS02980 or (CPHA266_RS02985 and CPHA266_RS12930 and CPHA266_RS02980).
- Glycine + H+ + Lipoylprotein → CO2 + S-Aminomethyldihydrolipoylprotein in the cytosol. glycine:lipoylprotein oxidoreductase (decarboxylating and acceptor-aminomethylating) (EC 1.4.4.2), encoded by CPHA266_RS12930 or CPHA266_RS02985.
- H2O + Cystathionine → NH3 + L-Cysteine + 2-Oxobutyrate in the cytosol. L-cystathionine cysteine-lyase (deaminating; 2-oxobutanoate-forming) (EC 4.4.1.1), encoded by CPHA266_RS03810.

Subsystem: Glycine, serine and threonine metabolism